lactose and galactose degradation I in Streptococcus parasanguinis ATCC 15912
Subsystem of Generated by homology with MetaCyc database (JunGeng/Microbiota-D3), a genome-scale metabolic model of Streptococcus parasanguinis ATCC 15912. It holds 4 reactions and 6 genes.

- Lactose-6-phosphate + H2O → 6-Phospho-D-galactose + D-Glucose in the system. phospho-beta-galactosidase (EC 3.2.1.85), encoded by lacG or HMPREF0833_RS08680.
- 6-Phospho-D-galactose ⇌ D-tagatofuranose 6-phosphate in the system. D-galactose-6-phosphate isomerase (EC 5.3.1.26), encoded by lacB or lacA.
- ATP + D-tagatofuranose 6-phosphate → ADP + H+ + D-tagatofuranose 1,6-bisphosphate in the system. 6-phosphotagatose kinase;D-tagatose-6-phosphate kinase (EC 2.7.1.144), encoded by HMPREF0833_RS03475.
- D-tagatofuranose 1,6-bisphosphate → glycerone phosphate + D-glyceraldehyde 3-phosphate in the system. tagatose-1,6-bisphosphate aldolase;D-tagatose-1,6-bisphosphate aldolase;D-tagatose-1,6-diphosphate aldolase (EC 4.1.2.40), encoded by lacD.

Genes: lacG, HMPREF0833_RS08680, lacB, lacA, HMPREF0833_RS03475, lacD